NAD salvage pathway II (PNC IV cycle) in an organism or community that the file does not name
Subsystem of BL (cumbof/muODE), a genome-scale metabolic model of an organism or community that the file does not name. It holds 6 reactions and 4 genes.

1. NAD+ phosphohydrolase, EC 3.6.1.23, 3.6.1.9
   H2O + NAD → 2 H+ + AMP + Nicotinamide ribonucleotide  (cytosol)
   Genes: CP001095_1_2379 or CP001095_1_969

2. ATP:nicotinamide-nucleotide adenylyltransferase, EC 2.7.7.18
   ATP + Nicotinamide ribonucleotide ⇌ PPi + NAD  (cytosol)
   Genes: CP001095_1_1905

3. deamido-NAD+:ammonia ligase (AMP-forming), EC 6.3.5.1
   ATP + NH3 + Deamido-NAD → PPi + 2 H+ + NAD + AMP  (cytosol)
   Genes: CP001095_1_1772

4. Deamido-NAD+:L-glutamine amido-ligase (AMP-forming), EC 6.3.5.1
   H2O + ATP + L-Glutamine + Deamido-NAD → PPi + 2 H+ + NAD + AMP + L-Glutamate  (cytosol)
   Genes: CP001095_1_1772

5. Deamino-NAD+ nucleotidohydrolase, EC 3.6.1.23, 3.6.1.9
   H2O + Deamido-NAD → 2 H+ + AMP + Nicotinate ribonucleotide  (cytosol)
   Genes: CP001095_1_2379 or CP001095_1_969

6. ATP:nicotinamide-nucleotide adenylyltransferase, EC 2.7.7.18
   ATP + Nicotinate ribonucleotide ⇌ PPi + Deamido-NAD  (cytosol)
   Genes: CP001095_1_1905